Histidine metabolism in an organism or community that the file does not name
Subsystem of S71_minglc_871_04-11-2021 (andreas-wagner-uzh/community-assembly-2022), a genome-scale metabolic model of an organism or community that the file does not name. It holds 11 reactions.
The model file names no subsystems; reactions are grouped by the subsystem or pathway that their identifiers have in BiGG, VMH, KEGG or MetaCyc, so a group may be only a fragment of its pathway.

1. N-Formyl-L-glutamate amidohydrolase
   H2O + N-Formyl-L-glutamate => L-Glutamate + for  (cytosol)

2. L-Histidinol:NAD+ oxidoreductase
   NAD + histd => NADH + H+ + L-Histidinal  (cytosol)

3. imidazole-4-acetate,NADH:oxygen oxidoreductase (5-hydroxylating)
   NADH + O2 + H+ + 4-Imidazoleacetate => H2O + NAD + Imidazolone acetate  (cytosol)

4. N-Formimino-L-aspartate iminohydrolase
   H2O + N-Formimino-L-aspartate => NH3 + N-Formyl-L-aspartate  (cytosol)

5. L-Histidine:beta-alanine ligase (AMP-forming)
   ATP + ala-B + L-Histidine => PPi + AMP + Carnosine  (cytosol)

6. L-Histidine ammonia-lyase
   L-Histidine => NH3 + Urocanate  (cytosol)

7. 4,5-Dihydro-4-oxo-5-imidazolepropanoate hydro-lyase
   H2O + Urocanate => 4-Imidazolone-5-propanoate  (cytosol)

8. 4-imidazolone-5-propanoate amidohydrolase
   H2O + 4-Imidazolone-5-propanoate => N-Formimino-L-glutamate  (cytosol)

9. N-Formimino-L-glutamate formiminohydrolase
   H2O + N-Formimino-L-glutamate => L-Glutamate + Formamide  (cytosol)

10. rxn03329
   H2O + Hydantoin-propionate => N-Carbamyl-L-glutamate  (cytosol)

11. rxn00188
   H2O + N-Carbamyl-L-glutamate => CO2 + NH3 + L-Glutamate  (cytosol)